Model Exported from COBRA Toolbox (jensenlab/BacterAI): Glycine, serine and threonine metabolism
Organism: an organism or community that the file does not name
12 reactions and 12 genes.
The model file names no subsystems; reactions are grouped by the subsystem or pathway that their identifiers have in BiGG, VMH, KEGG or MetaCyc, so a group may be only a fragment of its pathway.

1. ATP:L-aspartate 4-phosphotransferase, EC 2.7.2.4
   ATP + L-Aspartate → ADP + 4-Phospho-L-aspartate  (cytosol)
   Genes: SMU_1748

2. L-Aspartate-4-semialdehyde:NADP+ oxidoreductase (phosphorylating), EC 1.2.1.11
   NADPH + H+ + 4-Phospho-L-aspartate → NADP + Phosphate + L-Aspartate4-semialdehyde  (cytosol)
   Genes: SMU_989

3. L-Homoserine:NADP+ oxidoreductase, EC 1.1.1.3
   NADPH + H+ + L-Aspartate4-semialdehyde → NADP + L-Homoserine  (cytosol)
   Genes: SMU_965

4. ATP:L-homoserine O-phosphotransferase, EC 2.7.1.39
   ATP + L-Homoserine → ADP + H+ + O-Phospho-L-homoserine  (cytosol)
   Genes: SMU_966

5. O-Phospho-L-homoserine phospho-lyase (adding water), EC 4.2.3.1
   H2O + O-Phospho-L-homoserine → Phosphate + L-Threonine  (cytosol)
   Genes: SMU_70

6. L-threonine ammonia-lyase, EC 4.3.1.19
   L-Threonine → Ammonium + 2-Oxobutyrate  (cytosol)
   Genes: SMU_234

7. 3-Phospho-D-glycerate:NAD+ 2-oxidoreductase, EC 1.1.1.95
   NAD + 3-Phosphoglycerate ⇌ NADH + H+ + 3-Phosphonooxypyruvate  (cytosol)
   Genes: SMU_1653

8. 3-Phosphoserine:2-oxoglutarate aminotransferase, EC 2.6.1.52
   L-Glutamate + 3-Phosphonooxypyruvate ⇌ 2-Oxoglutarate + phosphoserine  (cytosol)
   Genes: SMU_1656

9. L-O-Phosphoserine phosphohydrolase, EC 3.1.3.3
   H2O + phosphoserine → Phosphate + L-Serine  (cytosol)
   Genes: SMU_1269

10. 5,10-Methylenetetrahydrofolate:glycine hydroxymethyltransferase, EC 2.1.2.1
   L-Serine + Tetrahydrofolate ⇌ H2O + Glycine + 5-10-Methylenetetrahydrofolate  (cytosol)
   Genes: SMU_1082

11. 5,10-Methylenetetrahydrofolate:glycine hydroxymethyltransferase, EC 2.1.2.1
   L-Serine + Tetrahydropteroyltri-L-glutamate ⇌ H2O + Glycine + 5,10-Methylenetetrahydrofolate-polyglutamate  (cytosol)
   Genes: SMU_1082

12. L-Serine hydro-lyase (adding indoleglycerol-phosphate), EC 4.2.1.20
   L-Serine + Indoleglycerol phosphate → H2O + L-Tryptophan + Glyceraldehyde3-phosphate  (cytosol)
   Genes: SMU_537 and SMU_538